One subsystem of ecModel_batch (SysBioChalmers/EnzymeConstrained_humanModels), a genome-scale metabolic model of Homo sapiens: 132 reactions and 2 genes.

- cholesterol-ester-myrist [lysosome] + H2O [lysosome] + 6.7022e-07 prot_P38571 [extracellular] → cholesterol [lysosome] + H+ [lysosome] + myristic acid [lysosome]. (No1), encoded by LIPA.
- cholesterol-ester-palm [lysosome] + H2O [lysosome] + 6.7022e-07 prot_P38571 [extracellular] → cholesterol [lysosome] + H+ [lysosome] + palmitate [lysosome]. (No1), encoded by LIPA.
- cholesterol-ester-palmn [lysosome] + H2O [lysosome] + 6.7022e-07 prot_P38571 [extracellular] → cholesterol [lysosome] + H+ [lysosome] + palmitolate [lysosome]. (No1), encoded by LIPA.
- cholesterol-ester-stea [lysosome] + H2O [lysosome] + 6.7022e-07 prot_P38571 [extracellular] → cholesterol [lysosome] + H+ [lysosome] + stearate [lysosome]. (No1), encoded by LIPA.
- cholesterol-ester-ol [lysosome] + H2O [lysosome] + 6.7022e-07 prot_P38571 [extracellular] → cholesterol [lysosome] + H+ [lysosome] + oleate [lysosome]. (No1), encoded by LIPA.
- cholesterol-ester-cis-vac [lysosome] + H2O [lysosome] + 6.7022e-07 prot_P38571 [extracellular] → cholesterol [lysosome] + cis-vaccenic acid [lysosome] + H+ [lysosome]. (No1), encoded by LIPA.
- cholesterol-ester-linolen [lysosome] + H2O [lysosome] + 6.7022e-07 prot_P38571 [extracellular] → cholesterol [lysosome] + H+ [lysosome] + linolenate [lysosome]. (No1), encoded by LIPA.
- cholesterol-ester-6,9,12,15-octa [lysosome] + H2O [lysosome] + 6.7022e-07 prot_P38571 [extracellular] → cholesterol [lysosome] + H+ [lysosome] + stearidonic acid [lysosome]. (No1), encoded by LIPA.
- cholesterol-ester-8,11,14,17-eico [lysosome] + H2O [lysosome] + 6.7022e-07 prot_P38571 [extracellular] → cholesterol [lysosome] + H+ [lysosome] + omega-3-arachidonic acid [lysosome]. (No1), encoded by LIPA.
- cholesterol-ester-5,8,11,14,17-eico [lysosome] + H2O [lysosome] + 6.7022e-07 prot_P38571 [extracellular] → cholesterol [lysosome] + EPA [lysosome] + H+ [lysosome]. (No1), encoded by LIPA.
- cholesterol-ester-7,10,13,16,19-docosa [lysosome] + H2O [lysosome] + 6.7022e-07 prot_P38571 [extracellular] → cholesterol [lysosome] + DPA [lysosome] + H+ [lysosome]. (No1), encoded by LIPA.
- cholesterol-ester-4,7,10,13,16,19-doco [lysosome] + H2O [lysosome] + 6.7022e-07 prot_P38571 [extracellular] → cholesterol [lysosome] + DHA [lysosome] + H+ [lysosome]. (No1), encoded by LIPA.
- cholesterol-ester-lin [lysosome] + H2O [lysosome] + 6.7022e-07 prot_P38571 [extracellular] → cholesterol [lysosome] + H+ [lysosome] + linoleate [lysosome]. (No1), encoded by LIPA.
- cholesterol-ester-gamma-lin [lysosome] + H2O [lysosome] + 6.7022e-07 prot_P38571 [extracellular] → cholesterol [lysosome] + gamma-linolenate [lysosome] + H+ [lysosome]. (No1), encoded by LIPA.
- cholesterol-ester-dihomo-gamma [lysosome] + H2O [lysosome] + 6.7022e-07 prot_P38571 [extracellular] → cholesterol [lysosome] + dihomo-gamma-linolenate [lysosome] + H+ [lysosome]. (No1), encoded by LIPA.
- cholesterol-ester-arach [lysosome] + H2O [lysosome] + 6.7022e-07 prot_P38571 [extracellular] → arachidonate [lysosome] + cholesterol [lysosome] + H+ [lysosome]. (No1), encoded by LIPA.
- cholesterol-ester-7,10,13,16-docosa [lysosome] + H2O [lysosome] + 6.7022e-07 prot_P38571 [extracellular] → adrenic acid [lysosome] + cholesterol [lysosome] + H+ [lysosome]. (No1), encoded by LIPA.
- cholesterol-ester-4,7,10,13,16-docosa [lysosome] + H2O [lysosome] + 6.7022e-07 prot_P38571 [extracellular] → (4Z,7Z,10Z,13Z,16Z)-DPA [lysosome] + cholesterol [lysosome] + H+ [lysosome]. (No1), encoded by LIPA.
- cholesterol [endoplasmic reticulum] + lauroyl-CoA [endoplasmic reticulum] + 2.69e-08 prot_P35610 [extracellular] → cholesterol-ester-laur [endoplasmic reticulum] + CoA [endoplasmic reticulum]. (No1), encoded by SOAT1.
- cholesterol-ester-laur [endoplasmic reticulum] + H2O [endoplasmic reticulum] + 6.7022e-07 prot_P38571 [extracellular] → cholesterol [endoplasmic reticulum] + H+ [endoplasmic reticulum] + lauric acid [endoplasmic reticulum]. (No1), encoded by LIPA.
- cholesterol [endoplasmic reticulum] + tridecanoyl-CoA [endoplasmic reticulum] + 2.69e-08 prot_P35610 [extracellular] → cholesterol-ester-tridec [endoplasmic reticulum] + CoA [endoplasmic reticulum]. (No1), encoded by SOAT1.
- cholesterol-ester-tridec [endoplasmic reticulum] + H2O [endoplasmic reticulum] + 6.7022e-07 prot_P38571 [extracellular] → cholesterol [endoplasmic reticulum] + H+ [endoplasmic reticulum] + tridecylic acid [endoplasmic reticulum]. (No1), encoded by LIPA.
- cholesterol [endoplasmic reticulum] + myristoyl-CoA [endoplasmic reticulum] + 2.69e-08 prot_P35610 [extracellular] → cholesterol-ester-myrist [endoplasmic reticulum] + CoA [endoplasmic reticulum]. (No1), encoded by SOAT1.
- cholesterol-ester-myrist [endoplasmic reticulum] + H2O [endoplasmic reticulum] + 6.7022e-07 prot_P38571 [extracellular] → cholesterol [endoplasmic reticulum] + H+ [endoplasmic reticulum] + myristic acid [endoplasmic reticulum]. (No1), encoded by LIPA.
- (9E)-tetradecenoyl-CoA [endoplasmic reticulum] + cholesterol [endoplasmic reticulum] + 2.69e-08 prot_P35610 [extracellular] → cholesterol-ester-9-tetrade [endoplasmic reticulum] + CoA [endoplasmic reticulum]. (No1), encoded by SOAT1.
- cholesterol-ester-9-tetrade [endoplasmic reticulum] + H2O [endoplasmic reticulum] + 6.7022e-07 prot_P38571 [extracellular] → (9E)-tetradecenoic acid [endoplasmic reticulum] + cholesterol [endoplasmic reticulum] + H+ [endoplasmic reticulum]. (No1), encoded by LIPA.
- (7Z)-tetradecenoyl-CoA [endoplasmic reticulum] + cholesterol [endoplasmic reticulum] + 2.69e-08 prot_P35610 [extracellular] → cholesterol-ester-7-tetrade [endoplasmic reticulum] + CoA [endoplasmic reticulum]. (No1), encoded by SOAT1.
- cholesterol-ester-7-tetrade [endoplasmic reticulum] + H2O [endoplasmic reticulum] + 6.7022e-07 prot_P38571 [extracellular] → (7Z)-tetradecenoic acid [endoplasmic reticulum] + cholesterol [endoplasmic reticulum] + H+ [endoplasmic reticulum]. (No1), encoded by LIPA.
- 5-tetradecenoyl-CoA [endoplasmic reticulum] + cholesterol [endoplasmic reticulum] + 2.69e-08 prot_P35610 [extracellular] → cholesterol-ester-5-tetra [endoplasmic reticulum] + CoA [endoplasmic reticulum]. (No1), encoded by SOAT1.
- cholesterol-ester-5-tetra [endoplasmic reticulum] + H2O [endoplasmic reticulum] + 6.7022e-07 prot_P38571 [extracellular] → cholesterol [endoplasmic reticulum] + H+ [endoplasmic reticulum] + physeteric acid [endoplasmic reticulum]. (No1), encoded by LIPA.
- cholesterol [endoplasmic reticulum] + pentadecanoyl-CoA [endoplasmic reticulum] + 2.69e-08 prot_P35610 [extracellular] → cholesterol-ester-penta [endoplasmic reticulum] + CoA [endoplasmic reticulum]. (No1), encoded by SOAT1.
- cholesterol-ester-penta [endoplasmic reticulum] + H2O [endoplasmic reticulum] + 6.7022e-07 prot_P38571 [extracellular] → cholesterol [endoplasmic reticulum] + H+ [endoplasmic reticulum] + pentadecylic acid [endoplasmic reticulum]. (No1), encoded by LIPA.
- cholesterol [endoplasmic reticulum] + palmitoyl-CoA [endoplasmic reticulum] + 2.69e-08 prot_P35610 [extracellular] → cholesterol-ester-palm [endoplasmic reticulum] + CoA [endoplasmic reticulum]. (No1), encoded by SOAT1.
- cholesterol-ester-palm [endoplasmic reticulum] + H2O [endoplasmic reticulum] + 6.7022e-07 prot_P38571 [extracellular] → cholesterol [endoplasmic reticulum] + H+ [endoplasmic reticulum] + palmitate [endoplasmic reticulum]. (No1), encoded by LIPA.
- 7-hexadecenoyl-CoA [endoplasmic reticulum] + cholesterol [endoplasmic reticulum] + 2.69e-08 prot_P35610 [extracellular] → cholesterol-ester-7-hexa [endoplasmic reticulum] + CoA [endoplasmic reticulum]. (No1), encoded by SOAT1.
- cholesterol-ester-7-hexa [endoplasmic reticulum] + H2O [endoplasmic reticulum] + 6.7022e-07 prot_P38571 [extracellular] → 7-palmitoleic acid [endoplasmic reticulum] + cholesterol [endoplasmic reticulum] + H+ [endoplasmic reticulum]. (No1), encoded by LIPA.
- cholesterol [endoplasmic reticulum] + palmitoleoyl-CoA [endoplasmic reticulum] + 2.69e-08 prot_P35610 [extracellular] → cholesterol-ester-palmn [endoplasmic reticulum] + CoA [endoplasmic reticulum]. (No1), encoded by SOAT1.
- cholesterol-ester-palmn [endoplasmic reticulum] + H2O [endoplasmic reticulum] + 6.7022e-07 prot_P38571 [extracellular] → cholesterol [endoplasmic reticulum] + H+ [endoplasmic reticulum] + palmitolate [endoplasmic reticulum]. (No1), encoded by LIPA.
- cholesterol [endoplasmic reticulum] + heptadecanoyl-CoA [endoplasmic reticulum] + 2.69e-08 prot_P35610 [extracellular] → cholesterol-ester-hepta [endoplasmic reticulum] + CoA [endoplasmic reticulum]. (No1), encoded by SOAT1.
- cholesterol-ester-hepta [endoplasmic reticulum] + H2O [endoplasmic reticulum] + 6.7022e-07 prot_P38571 [extracellular] → cholesterol [endoplasmic reticulum] + H+ [endoplasmic reticulum] + margaric acid [endoplasmic reticulum]. (No1), encoded by LIPA.
- (10Z)-heptadecenoyl-CoA [endoplasmic reticulum] + cholesterol [endoplasmic reticulum] + 2.69e-08 prot_P35610 [extracellular] → cholesterol-ester-10-hepta [endoplasmic reticulum] + CoA [endoplasmic reticulum]. (No1), encoded by SOAT1.
- cholesterol-ester-10-hepta [endoplasmic reticulum] + H2O [endoplasmic reticulum] + 6.7022e-07 prot_P38571 [extracellular] → (10Z)-heptadecenoic acid [endoplasmic reticulum] + cholesterol [endoplasmic reticulum] + H+ [endoplasmic reticulum]. (No1), encoded by LIPA.
- 9-heptadecenoyl-CoA [endoplasmic reticulum] + cholesterol [endoplasmic reticulum] + 2.69e-08 prot_P35610 [extracellular] → cholesterol-ester-9-heptade [endoplasmic reticulum] + CoA [endoplasmic reticulum]. (No1), encoded by SOAT1.
- cholesterol-ester-9-heptade [endoplasmic reticulum] + H2O [endoplasmic reticulum] + 6.7022e-07 prot_P38571 [extracellular] → 9-heptadecylenic acid [endoplasmic reticulum] + cholesterol [endoplasmic reticulum] + H+ [endoplasmic reticulum]. (No1), encoded by LIPA.
- cholesterol [endoplasmic reticulum] + stearoyl-CoA [endoplasmic reticulum] + 2.69e-08 prot_P35610 [extracellular] → cholesterol-ester-stea [endoplasmic reticulum] + CoA [endoplasmic reticulum]. (No1), encoded by SOAT1.
- cholesterol-ester-stea [endoplasmic reticulum] + H2O [endoplasmic reticulum] + 6.7022e-07 prot_P38571 [extracellular] → cholesterol [endoplasmic reticulum] + H+ [endoplasmic reticulum] + stearate [endoplasmic reticulum]. (No1), encoded by LIPA.
- (13Z)-octadecenoyl-CoA [endoplasmic reticulum] + cholesterol [endoplasmic reticulum] + 2.69e-08 prot_P35610 [extracellular] → cholesterol-ester-13-octade [endoplasmic reticulum] + CoA [endoplasmic reticulum]. (No1), encoded by SOAT1.
- cholesterol-ester-13-octade [endoplasmic reticulum] + H2O [endoplasmic reticulum] + 6.7022e-07 prot_P38571 [extracellular] → (13Z)-octadecenoic acid [endoplasmic reticulum] + cholesterol [endoplasmic reticulum] + H+ [endoplasmic reticulum]. (No1), encoded by LIPA.
- cholesterol [endoplasmic reticulum] + cis-vaccenoyl-CoA [endoplasmic reticulum] + 2.69e-08 prot_P35610 [extracellular] → cholesterol-ester-cis-vac [endoplasmic reticulum] + CoA [endoplasmic reticulum]. (No1), encoded by SOAT1.
- cholesterol-ester-cis-vac [endoplasmic reticulum] + H2O [endoplasmic reticulum] + 6.7022e-07 prot_P38571 [extracellular] → cholesterol [endoplasmic reticulum] + cis-vaccenic acid [endoplasmic reticulum] + H+ [endoplasmic reticulum]. (No1), encoded by LIPA.
- cholesterol [endoplasmic reticulum] + oleoyl-CoA [endoplasmic reticulum] + 2.69e-08 prot_P35610 [extracellular] → cholesterol-ester-ol [endoplasmic reticulum] + CoA [endoplasmic reticulum]. (No1), encoded by SOAT1.
- cholesterol-ester-ol [endoplasmic reticulum] + H2O [endoplasmic reticulum] + 6.7022e-07 prot_P38571 [extracellular] → cholesterol [endoplasmic reticulum] + H+ [endoplasmic reticulum] + oleate [endoplasmic reticulum]. (No1), encoded by LIPA.
- (9E)-octadecenoyl-CoA [endoplasmic reticulum] + cholesterol [endoplasmic reticulum] + 2.69e-08 prot_P35610 [extracellular] → cholesterol-ester-9-octa [endoplasmic reticulum] + CoA [endoplasmic reticulum]. (No1), encoded by SOAT1.
- cholesterol-ester-9-octa [endoplasmic reticulum] + H2O [endoplasmic reticulum] + 6.7022e-07 prot_P38571 [extracellular] → cholesterol [endoplasmic reticulum] + elaidate [endoplasmic reticulum] + H+ [endoplasmic reticulum]. (No1), encoded by LIPA.
- (7Z)-octadecenoyl-CoA [endoplasmic reticulum] + cholesterol [endoplasmic reticulum] + 2.69e-08 prot_P35610 [extracellular] → cholesterol-ester-7-octade [endoplasmic reticulum] + CoA [endoplasmic reticulum]. (No1), encoded by SOAT1.
- (6Z,9Z)-octadecadienoyl-CoA [endoplasmic reticulum] + cholesterol [endoplasmic reticulum] + 2.69e-08 prot_P35610 [extracellular] → cholesterol-ester-6,9-octa [endoplasmic reticulum] + CoA [endoplasmic reticulum]. (No1), encoded by SOAT1.
- cholesterol-ester-6,9-octa [endoplasmic reticulum] + H2O [endoplasmic reticulum] + 6.7022e-07 prot_P38571 [extracellular] → (6Z,9Z)-octadecadienoic acid [endoplasmic reticulum] + cholesterol [endoplasmic reticulum] + H+ [endoplasmic reticulum]. (No1), encoded by LIPA.
- cholesterol [endoplasmic reticulum] + nonadecanoyl-CoA [endoplasmic reticulum] + 2.69e-08 prot_P35610 [extracellular] → cholesterol-ester-nanode [endoplasmic reticulum] + CoA [endoplasmic reticulum]. (No1), encoded by SOAT1.
- cholesterol-ester-nanode [endoplasmic reticulum] + H2O [endoplasmic reticulum] + 6.7022e-07 prot_P38571 [extracellular] → cholesterol [endoplasmic reticulum] + H+ [endoplasmic reticulum] + nonadecylic acid [endoplasmic reticulum]. (No1), encoded by LIPA.
- cholesterol [endoplasmic reticulum] + eicosanoyl-CoA [endoplasmic reticulum] + 2.69e-08 prot_P35610 [extracellular] → cholesterol-ester-eico [endoplasmic reticulum] + CoA [endoplasmic reticulum]. (No1), encoded by SOAT1.
- cholesterol-ester-eico [endoplasmic reticulum] + H2O [endoplasmic reticulum] + 6.7022e-07 prot_P38571 [extracellular] → cholesterol [endoplasmic reticulum] + eicosanoate [endoplasmic reticulum] + H+ [endoplasmic reticulum]. (No1), encoded by LIPA.
- (13Z)-eicosenoyl-CoA [endoplasmic reticulum] + cholesterol [endoplasmic reticulum] + 2.69e-08 prot_P35610 [extracellular] → cholesterol-ester-13-eicose [endoplasmic reticulum] + CoA [endoplasmic reticulum]. (No1), encoded by SOAT1.
- cholesterol-ester-13-eicose [endoplasmic reticulum] + H2O [endoplasmic reticulum] + 6.7022e-07 prot_P38571 [extracellular] → (13Z)-eicosenoic acid [endoplasmic reticulum] + cholesterol [endoplasmic reticulum] + H+ [endoplasmic reticulum]. (No1), encoded by LIPA.
- (11Z)-eicosenoyl-CoA [endoplasmic reticulum] + cholesterol [endoplasmic reticulum] + 2.69e-08 prot_P35610 [extracellular] → cholesterol-ester-11-eico [endoplasmic reticulum] + CoA [endoplasmic reticulum]. (No1), encoded by SOAT1.
- cholesterol-ester-11-eico [endoplasmic reticulum] + H2O [endoplasmic reticulum] + 6.7022e-07 prot_P38571 [extracellular] → cholesterol [endoplasmic reticulum] + cis-gondoic acid [endoplasmic reticulum] + H+ [endoplasmic reticulum]. (No1), encoded by LIPA.
- 9-eicosenoyl-CoA [endoplasmic reticulum] + cholesterol [endoplasmic reticulum] + 2.69e-08 prot_P35610 [extracellular] → cholesterol-ester-9-eicose [endoplasmic reticulum] + CoA [endoplasmic reticulum]. (No1), encoded by SOAT1.
- cholesterol-ester-9-eicose [endoplasmic reticulum] + H2O [endoplasmic reticulum] + 6.7022e-07 prot_P38571 [extracellular] → 9-eicosenoic acid [endoplasmic reticulum] + cholesterol [endoplasmic reticulum] + H+ [endoplasmic reticulum]. (No1), encoded by LIPA.
- (8Z,11Z)-eicosadienoyl-CoA [endoplasmic reticulum] + cholesterol [endoplasmic reticulum] + 2.69e-08 prot_P35610 [extracellular] → cholesterol-ester-8,11-eico [endoplasmic reticulum] + CoA [endoplasmic reticulum]. (No1), encoded by SOAT1.
- cholesterol-ester-8,11-eico [endoplasmic reticulum] + H2O [endoplasmic reticulum] + 6.7022e-07 prot_P38571 [extracellular] → 8,11-eicosadienoic acid [endoplasmic reticulum] + cholesterol [endoplasmic reticulum] + H+ [endoplasmic reticulum]. (No1), encoded by LIPA.
- (5Z,8Z,11Z)-eicosatrienoyl-CoA [endoplasmic reticulum] + cholesterol [endoplasmic reticulum] + 2.69e-08 prot_P35610 [extracellular] → cholesterol-ester-5,8,11-eico [endoplasmic reticulum] + CoA [endoplasmic reticulum]. (No1), encoded by SOAT1.
- cholesterol-ester-5,8,11-eico [endoplasmic reticulum] + H2O [endoplasmic reticulum] + 6.7022e-07 prot_P38571 [extracellular] → cholesterol [endoplasmic reticulum] + H+ [endoplasmic reticulum] + mead acid [endoplasmic reticulum]. (No1), encoded by LIPA.
- cholesterol [endoplasmic reticulum] + heneicosanoyl-CoA [endoplasmic reticulum] + 2.69e-08 prot_P35610 [extracellular] → cholesterol-ester-heneico [endoplasmic reticulum] + CoA [endoplasmic reticulum]. (No1), encoded by SOAT1.
- cholesterol-ester-heneico [endoplasmic reticulum] + H2O [endoplasmic reticulum] + 6.7022e-07 prot_P38571 [extracellular] → cholesterol [endoplasmic reticulum] + H+ [endoplasmic reticulum] + henicosanoic acid [endoplasmic reticulum]. (No1), encoded by LIPA.
- cholesterol [endoplasmic reticulum] + docosanoyl-CoA [endoplasmic reticulum] + 2.69e-08 prot_P35610 [extracellular] → cholesterol-ester-docosa [endoplasmic reticulum] + CoA [endoplasmic reticulum]. (No1), encoded by SOAT1.
- cholesterol-ester-docosa [endoplasmic reticulum] + H2O [endoplasmic reticulum] + 6.7022e-07 prot_P38571 [extracellular] → behenic acid [endoplasmic reticulum] + cholesterol [endoplasmic reticulum] + H+ [endoplasmic reticulum]. (No1), encoded by LIPA.
- (13Z)-docosenoyl-CoA [endoplasmic reticulum] + cholesterol [endoplasmic reticulum] + 2.69e-08 prot_P35610 [extracellular] → cholesterol-ester-13-docose [endoplasmic reticulum] + CoA [endoplasmic reticulum]. (No1), encoded by SOAT1.
- cholesterol-ester-13-docose [endoplasmic reticulum] + H2O [endoplasmic reticulum] + 6.7022e-07 prot_P38571 [extracellular] → cholesterol [endoplasmic reticulum] + cis-erucic acid [endoplasmic reticulum] + H+ [endoplasmic reticulum]. (No1), encoded by LIPA.
- (11Z)-docosenoyl-CoA [endoplasmic reticulum] + cholesterol [endoplasmic reticulum] + 2.69e-08 prot_P35610 [extracellular] → cholesterol-ester-11-docose [endoplasmic reticulum] + CoA [endoplasmic reticulum]. (No1), encoded by SOAT1.
- cholesterol-ester-11-docose [endoplasmic reticulum] + H2O [endoplasmic reticulum] + 6.7022e-07 prot_P38571 [extracellular] → cholesterol [endoplasmic reticulum] + cis-cetoleic acid [endoplasmic reticulum] + H+ [endoplasmic reticulum]. (No1), encoded by LIPA.
- cholesterol [endoplasmic reticulum] + tricosanoyl-CoA [endoplasmic reticulum] + 2.69e-08 prot_P35610 [extracellular] → cholesterol-ester-trico [endoplasmic reticulum] + CoA [endoplasmic reticulum]. (No1), encoded by SOAT1.
- cholesterol-ester-trico [endoplasmic reticulum] + H2O [endoplasmic reticulum] + 6.7022e-07 prot_P38571 [extracellular] → cholesterol [endoplasmic reticulum] + H+ [endoplasmic reticulum] + tricosanoic acid [endoplasmic reticulum]. (No1), encoded by LIPA.
- cholesterol [endoplasmic reticulum] + tetracosanoyl-CoA [endoplasmic reticulum] + 2.69e-08 prot_P35610 [extracellular] → cholesterol-ester-tetraco [endoplasmic reticulum] + CoA [endoplasmic reticulum]. (No1), encoded by SOAT1.
- cholesterol-ester-tetraco [endoplasmic reticulum] + H2O [endoplasmic reticulum] + 6.7022e-07 prot_P38571 [extracellular] → cholesterol [endoplasmic reticulum] + H+ [endoplasmic reticulum] + lignocerate [endoplasmic reticulum]. (No1), encoded by LIPA.
- (15Z)-tetracosenoyl-CoA [endoplasmic reticulum] + cholesterol [endoplasmic reticulum] + 2.69e-08 prot_P35610 [extracellular] → cholesterol-ester-15-tetra [endoplasmic reticulum] + CoA [endoplasmic reticulum]. (No1), encoded by SOAT1.
- cholesterol-ester-15-tetra [endoplasmic reticulum] + H2O [endoplasmic reticulum] + 6.7022e-07 prot_P38571 [extracellular] → cholesterol [endoplasmic reticulum] + H+ [endoplasmic reticulum] + nervonic acid [endoplasmic reticulum]. (No1), encoded by LIPA.
- cholesterol [endoplasmic reticulum] + hexacosanoyl-CoA [endoplasmic reticulum] + 2.69e-08 prot_P35610 [extracellular] → cholesterol-ester-hexacosa [endoplasmic reticulum] + CoA [endoplasmic reticulum]. (No1), encoded by SOAT1.
- cholesterol-ester-hexacosa [endoplasmic reticulum] + H2O [endoplasmic reticulum] + 6.7022e-07 prot_P38571 [extracellular] → cerotic acid [endoplasmic reticulum] + cholesterol [endoplasmic reticulum] + H+ [endoplasmic reticulum]. (No1), encoded by LIPA.
- cholesterol [endoplasmic reticulum] + hexacosenoyl-CoA [endoplasmic reticulum] + 2.69e-08 prot_P35610 [extracellular] → cholesterol-ester-hexecose [endoplasmic reticulum] + CoA [endoplasmic reticulum]. (No1), encoded by SOAT1.
- cholesterol-ester-hexecose [endoplasmic reticulum] + H2O [endoplasmic reticulum] + 6.7022e-07 prot_P38571 [extracellular] → cholesterol [endoplasmic reticulum] + H+ [endoplasmic reticulum] + ximenic acid [endoplasmic reticulum]. (No1), encoded by LIPA.
- cholesterol [endoplasmic reticulum] + linolenoyl-CoA [endoplasmic reticulum] + 2.69e-08 prot_P35610 [extracellular] → cholesterol-ester-linolen [endoplasmic reticulum] + CoA [endoplasmic reticulum]. (No1), encoded by SOAT1.
- cholesterol-ester-linolen [endoplasmic reticulum] + H2O [endoplasmic reticulum] + 6.7022e-07 prot_P38571 [extracellular] → cholesterol [endoplasmic reticulum] + H+ [endoplasmic reticulum] + linolenate [endoplasmic reticulum]. (No1), encoded by LIPA.
- (6Z,9Z,12Z,15Z)-octadecatetraenoyl-CoA [endoplasmic reticulum] + cholesterol [endoplasmic reticulum] + 2.69e-08 prot_P35610 [extracellular] → cholesterol-ester-6,9,12,15-octa [endoplasmic reticulum] + CoA [endoplasmic reticulum]. (No1), encoded by SOAT1.
- cholesterol-ester-6,9,12,15-octa [endoplasmic reticulum] + H2O [endoplasmic reticulum] + 6.7022e-07 prot_P38571 [extracellular] → cholesterol [endoplasmic reticulum] + H+ [endoplasmic reticulum] + stearidonic acid [endoplasmic reticulum]. (No1), encoded by LIPA.
- (8Z,11Z,14Z,17Z)-eicosatetraenoyl-CoA [endoplasmic reticulum] + cholesterol [endoplasmic reticulum] + 2.69e-08 prot_P35610 [extracellular] → cholesterol-ester-8,11,14,17-eico [endoplasmic reticulum] + CoA [endoplasmic reticulum]. (No1), encoded by SOAT1.
- cholesterol-ester-8,11,14,17-eico [endoplasmic reticulum] + H2O [endoplasmic reticulum] + 6.7022e-07 prot_P38571 [extracellular] → cholesterol [endoplasmic reticulum] + H+ [endoplasmic reticulum] + omega-3-arachidonic acid [endoplasmic reticulum]. (No1), encoded by LIPA.
- (5Z,8Z,11Z,14Z,17Z)-eicosapentaenoyl-CoA [endoplasmic reticulum] + cholesterol [endoplasmic reticulum] + 2.69e-08 prot_P35610 [extracellular] → cholesterol-ester-5,8,11,14,17-eico [endoplasmic reticulum] + CoA [endoplasmic reticulum]. (No1), encoded by SOAT1.
- cholesterol-ester-5,8,11,14,17-eico [endoplasmic reticulum] + H2O [endoplasmic reticulum] + 6.7022e-07 prot_P38571 [extracellular] → cholesterol [endoplasmic reticulum] + EPA [endoplasmic reticulum] + H+ [endoplasmic reticulum]. (No1), encoded by LIPA.
- (7Z,10Z,13Z,16Z,19Z)-docosapentaenoyl-CoA [endoplasmic reticulum] + cholesterol [endoplasmic reticulum] + 2.69e-08 prot_P35610 [extracellular] → cholesterol-ester-7,10,13,16,19-docosa [endoplasmic reticulum] + CoA [endoplasmic reticulum]. (No1), encoded by SOAT1.
- cholesterol-ester-7,10,13,16,19-docosa [endoplasmic reticulum] + H2O [endoplasmic reticulum] + 6.7022e-07 prot_P38571 [extracellular] → cholesterol [endoplasmic reticulum] + DPA [endoplasmic reticulum] + H+ [endoplasmic reticulum]. (No1), encoded by LIPA.
- (9Z,12Z,15Z,18Z,21Z)-tetracosapentaenoyl-CoA [endoplasmic reticulum] + cholesterol [endoplasmic reticulum] + 2.69e-08 prot_P35610 [extracellular] → cholesterol-ester-9,12,15,18,21-tetra [endoplasmic reticulum] + CoA [endoplasmic reticulum]. (No1), encoded by SOAT1.
- cholesterol-ester-9,12,15,18,21-tetra [endoplasmic reticulum] + H2O [endoplasmic reticulum] + 6.7022e-07 prot_P38571 [extracellular] → (9Z,12Z,15Z,18Z,21Z)-TPA [endoplasmic reticulum] + cholesterol [endoplasmic reticulum] + H+ [endoplasmic reticulum]. (No1), encoded by LIPA.
- (6Z,9Z,12Z,15Z,18Z,21Z)-tetracosahexaenoyl-CoA [endoplasmic reticulum] + cholesterol [endoplasmic reticulum] + 2.69e-08 prot_P35610 [extracellular] → cholesterol-ester-6,9,12,15,18,21-tetra [endoplasmic reticulum] + CoA [endoplasmic reticulum]. (No1), encoded by SOAT1.
- cholesterol-ester-6,9,12,15,18,21-tetra [endoplasmic reticulum] + H2O [endoplasmic reticulum] + 6.7022e-07 prot_P38571 [extracellular] → (6Z,9Z,12Z,15Z,18Z,21Z)-THA [endoplasmic reticulum] + cholesterol [endoplasmic reticulum] + H+ [endoplasmic reticulum]. (No1), encoded by LIPA.
- (4Z,7Z,10Z,13Z,16Z,19Z)-docosahexaenoyl-CoA [endoplasmic reticulum] + cholesterol [endoplasmic reticulum] + 2.69e-08 prot_P35610 [extracellular] → cholesterol-ester-4,7,10,13,16,19-doco [endoplasmic reticulum] + CoA [endoplasmic reticulum]. (No1), encoded by SOAT1.
- cholesterol-ester-4,7,10,13,16,19-doco [endoplasmic reticulum] + H2O [endoplasmic reticulum] + 6.7022e-07 prot_P38571 [extracellular] → cholesterol [endoplasmic reticulum] + DHA [endoplasmic reticulum] + H+ [endoplasmic reticulum]. (No1), encoded by LIPA.
- (11Z,14Z,17Z)-eicosatrienoyl-CoA [endoplasmic reticulum] + cholesterol [endoplasmic reticulum] + 2.69e-08 prot_P35610 [extracellular] → cholesterol-ester-11,14,17-eico [endoplasmic reticulum] + CoA [endoplasmic reticulum]. (No1), encoded by SOAT1.
- cholesterol-ester-11,14,17-eico [endoplasmic reticulum] + H2O [endoplasmic reticulum] + 6.7022e-07 prot_P38571 [extracellular] → (11Z,14Z,17Z)-eicosatrienoic acid [endoplasmic reticulum] + cholesterol [endoplasmic reticulum] + H+ [endoplasmic reticulum]. (No1), encoded by LIPA.
- 13,16,19-docosatrienoyl-CoA [endoplasmic reticulum] + cholesterol [endoplasmic reticulum] + 2.69e-08 prot_P35610 [extracellular] → cholesterol-ester-13,16,19-doco [endoplasmic reticulum] + CoA [endoplasmic reticulum]. (No1), encoded by SOAT1.
- cholesterol-ester-13,16,19-doco [endoplasmic reticulum] + H2O [endoplasmic reticulum] + 6.7022e-07 prot_P38571 [extracellular] → 13,16,19-docosatrienoic acid [endoplasmic reticulum] + cholesterol [endoplasmic reticulum] + H+ [endoplasmic reticulum]. (No1), encoded by LIPA.
- 10,13,16,19-docosatetraenoyl-CoA [endoplasmic reticulum] + cholesterol [endoplasmic reticulum] + 2.69e-08 prot_P35610 [extracellular] → cholesterol-ester-10,13,16,19-docosa [endoplasmic reticulum] + CoA [endoplasmic reticulum]. (No1), encoded by SOAT1.
- 12,15,18,21-tetracosatetraenoyl-CoA [endoplasmic reticulum] + cholesterol [endoplasmic reticulum] + 2.69e-08 prot_P35610 [extracellular] → cholesterol-ester-12,15,18,21-tetracosa [endoplasmic reticulum] + CoA [endoplasmic reticulum]. (No1), encoded by SOAT1.
- cholesterol [endoplasmic reticulum] + linoleoyl-CoA [endoplasmic reticulum] + 2.69e-08 prot_P35610 [extracellular] → cholesterol-ester-lin [endoplasmic reticulum] + CoA [endoplasmic reticulum]. (No1), encoded by SOAT1.
- cholesterol-ester-lin [endoplasmic reticulum] + H2O [endoplasmic reticulum] + 6.7022e-07 prot_P38571 [extracellular] → cholesterol [endoplasmic reticulum] + H+ [endoplasmic reticulum] + linoleate [endoplasmic reticulum]. (No1), encoded by LIPA.
- cholesterol [endoplasmic reticulum] + gamma-linolenoyl-CoA [endoplasmic reticulum] + 2.69e-08 prot_P35610 [extracellular] → cholesterol-ester-gamma-lin [endoplasmic reticulum] + CoA [endoplasmic reticulum]. (No1), encoded by SOAT1.
- cholesterol-ester-gamma-lin [endoplasmic reticulum] + H2O [endoplasmic reticulum] + 6.7022e-07 prot_P38571 [extracellular] → cholesterol [endoplasmic reticulum] + gamma-linolenate [endoplasmic reticulum] + H+ [endoplasmic reticulum]. (No1), encoded by LIPA.
- cholesterol [endoplasmic reticulum] + dihomo-gamma-linolenoyl-CoA [endoplasmic reticulum] + 2.69e-08 prot_P35610 [extracellular] → cholesterol-ester-dihomo-gamma [endoplasmic reticulum] + CoA [endoplasmic reticulum]. (No1), encoded by SOAT1.
- cholesterol-ester-dihomo-gamma [endoplasmic reticulum] + H2O [endoplasmic reticulum] + 6.7022e-07 prot_P38571 [extracellular] → cholesterol [endoplasmic reticulum] + dihomo-gamma-linolenate [endoplasmic reticulum] + H+ [endoplasmic reticulum]. (No1), encoded by LIPA.
- arachidonyl-CoA [endoplasmic reticulum] + cholesterol [endoplasmic reticulum] + 2.69e-08 prot_P35610 [extracellular] → cholesterol-ester-arach [endoplasmic reticulum] + CoA [endoplasmic reticulum]. (No1), encoded by SOAT1.
- cholesterol-ester-arach [endoplasmic reticulum] + H2O [endoplasmic reticulum] + 6.7022e-07 prot_P38571 [extracellular] → arachidonate [endoplasmic reticulum] + cholesterol [endoplasmic reticulum] + H+ [endoplasmic reticulum]. (No1), encoded by LIPA.
- (7Z,10Z,13Z,16Z)-docosatetraenoyl-CoA [endoplasmic reticulum] + cholesterol [endoplasmic reticulum] + 2.69e-08 prot_P35610 [extracellular] → cholesterol-ester-7,10,13,16-docosa [endoplasmic reticulum] + CoA [endoplasmic reticulum]. (No1), encoded by SOAT1.
- cholesterol-ester-7,10,13,16-docosa [endoplasmic reticulum] + H2O [endoplasmic reticulum] + 6.7022e-07 prot_P38571 [extracellular] → adrenic acid [endoplasmic reticulum] + cholesterol [endoplasmic reticulum] + H+ [endoplasmic reticulum]. (No1), encoded by LIPA.
- (9Z,12Z,15Z,18Z)-tetracosatetraenoyl-CoA [endoplasmic reticulum] + cholesterol [endoplasmic reticulum] + 2.69e-08 prot_P35610 [extracellular] → cholesterol-ester-9,12,15,18-tetraco [endoplasmic reticulum] + CoA [endoplasmic reticulum]. (No1), encoded by SOAT1.
- cholesterol-ester-9,12,15,18-tetraco [endoplasmic reticulum] + H2O [endoplasmic reticulum] + 6.7022e-07 prot_P38571 [extracellular] → (9Z,12Z,15Z,18Z)-TTA [endoplasmic reticulum] + cholesterol [endoplasmic reticulum] + H+ [endoplasmic reticulum]. (No1), encoded by LIPA.
- (6Z,9Z,12Z,15Z,18Z)-tetracosapentaenoyl-CoA [endoplasmic reticulum] + cholesterol [endoplasmic reticulum] + 2.69e-08 prot_P35610 [extracellular] → cholesterol-ester-6,9,12,15,18-tetraco [endoplasmic reticulum] + CoA [endoplasmic reticulum]. (No1), encoded by SOAT1.
- cholesterol-ester-6,9,12,15,18-tetraco [endoplasmic reticulum] + H2O [endoplasmic reticulum] + 6.7022e-07 prot_P38571 [extracellular] → (6Z,9Z,12Z,15Z,18Z)-TPA [endoplasmic reticulum] + cholesterol [endoplasmic reticulum] + H+ [endoplasmic reticulum]. (No1), encoded by LIPA.
- (4Z,7Z,10Z,13Z,16Z)-docosapentaenoyl-CoA [endoplasmic reticulum] + cholesterol [endoplasmic reticulum] + 2.69e-08 prot_P35610 [extracellular] → cholesterol-ester-4,7,10,13,16-docosa [endoplasmic reticulum] + CoA [endoplasmic reticulum]. (No1), encoded by SOAT1.
- cholesterol-ester-4,7,10,13,16-docosa [endoplasmic reticulum] + H2O [endoplasmic reticulum] + 6.7022e-07 prot_P38571 [extracellular] → (4Z,7Z,10Z,13Z,16Z)-DPA [endoplasmic reticulum] + cholesterol [endoplasmic reticulum] + H+ [endoplasmic reticulum]. (No1), encoded by LIPA.
- (11Z,14Z)-eicosadienoyl-CoA [endoplasmic reticulum] + cholesterol [endoplasmic reticulum] + 2.69e-08 prot_P35610 [extracellular] → cholesterol-ester-11,14-eicosa [endoplasmic reticulum] + CoA [endoplasmic reticulum]. (No1), encoded by SOAT1.
- cholesterol-ester-11,14-eicosa [endoplasmic reticulum] + H2O [endoplasmic reticulum] + 6.7022e-07 prot_P38571 [extracellular] → (11Z,14Z)-eicosadienoic acid [endoplasmic reticulum] + cholesterol [endoplasmic reticulum] + H+ [endoplasmic reticulum]. (No1), encoded by LIPA.
- (13Z,16Z)-docosadienoyl-CoA [endoplasmic reticulum] + cholesterol [endoplasmic reticulum] + 2.69e-08 prot_P35610 [extracellular] → cholesterol-ester-13,16-docosa [endoplasmic reticulum] + CoA [endoplasmic reticulum]. (No1), encoded by SOAT1.
- cholesterol-ester-13,16-docosa [endoplasmic reticulum] + H2O [endoplasmic reticulum] + 6.7022e-07 prot_P38571 [extracellular] → (13Z,16Z)-docosadienoic acid [endoplasmic reticulum] + cholesterol [endoplasmic reticulum] + H+ [endoplasmic reticulum]. (No1), encoded by LIPA.
- 10,13,16-docosatrienoyl-CoA [endoplasmic reticulum] + cholesterol [endoplasmic reticulum] + 2.69e-08 prot_P35610 [extracellular] → cholesterol-ester-10,13,16-docosa [endoplasmic reticulum] + CoA [endoplasmic reticulum]. (No1), encoded by SOAT1.

Subsystem: Formation and hydrolysis of cholesterol esters